One subsystem of SRR9220271.asm1 (Gibbons-Lab/2021_microbiome_course_data), a genome-scale metabolic model of an organism or community that the file does not name: 3 reactions and 2 genes.
The model file names no subsystems; reactions are grouped by the subsystem or pathway that their identifiers have in BiGG, VMH, KEGG or MetaCyc, so a group may be only a fragment of its pathway.

- L-Arogenate => CO2 + H2O + L-Phenylalanine in the cytosol. L-Arogenate hydro-lyase (EC 4.2.1.51, 4.2.1.91), encoded by k141_47_40.
- NADP+ + Quinate <=> 3-Dehydroquinate + H+ + NADPH in the cytosol. Quinate dehydrogenase  NADP, encoded by k141_14_111.
- 3-Dehydroshikimate + H+ + NADH => NAD+ + Shikimate in the cytosol. SKDH_1, encoded by k141_14_111.

Subsystem: Phenylalanine, tyrosine and tryptophan biosynthesis